SRR9274678.asm1 (Gibbons-Lab/2021_microbiome_course_data): Lipid Metabolism
Organism: an organism or community that the file does not name
7 reactions and 3 genes.
The model file names no subsystems; reactions are grouped by the subsystem or pathway that their identifiers have in BiGG, VMH, KEGG or MetaCyc, so a group may be only a fragment of its pathway.

- D-Glucarate [extracellular space] <=> D-Glucarate [cytosol]. Transport by Glut-5 Transporter into Extracellular Space, no gene assigned.
- ATP + (R)-Glycerate => 3-Phospho-D-glycerate + ADP + H+ in the cytosol. Glycerate kinase, encoded by k141_32_56.
- Sn-Glycero-3-phosphocholine + H2O => Choline + Glycerol 3-phosphate + H+ in the extracellular space. Glycerophosphodiester phosphodiesterase (Glycerophosphocholine), encoded by k141_23_39.
- Glycerophosphoglycerol + H2O => Glycerol 3-phosphate + Glycerol + H+ in the extracellular space. Glycerophosphodiester phosphodiesterase (Glycerophosphoethanolamine), encoded by k141_23_39.
- Glycerophosphoserine + H2O => Glycerol 3-phosphate + H+ + L-Serine in the extracellular space. Glycerophosphodiester phosphodiesterase (Glycerophosphoserine), encoded by k141_23_39.
- Glycerophosphoglycerol [extracellular space] + H2O [cytosol] => Glycerol 3-phosphate [cytosol] + Glycerol [cytosol] + H+ [cytosol]. Glycerophosphodiester phosphodiesterase (Glycerophosphoglycerol), encoded by k141_23_39.
- H2O + Nicotinamide adenine dinucleotide <=> AMP + NMN + 2 H+ in the cytosol. NAD diphosphatase, peroxisomal, encoded by k141_24_33.

Genes: k141_32_56, k141_23_39, k141_24_33